One subsystem of 15070 (SBRG/Pseudomonas_putida_GEMs), a genome-scale metabolic model of an organism or community that the file does not name: 9 reactions and 7 genes.
The model file names no subsystems; reactions are grouped by the subsystem or pathway that their identifiers have in BiGG, VMH, KEGG or MetaCyc, so a group may be only a fragment of its pathway.

1. PE160 desaturase pe C160 pe C161d9, EC 1.14.19.1
   2 H+ + 2 NADPH + 2 O2 + Phosphatidylethanolamine (dihexadecanoyl, n-C16:0) -> 4 H2O + 2 NADP+ + Phosphatidylethanolamine (dihexadec-9enoyl, n-C16:1)  (cytosol)
   Genes: PP_0217

2. PG160 desaturase pg C160 pg C161d9, EC 1.14.19.1
   2 H+ + 2 NADPH + 2 O2 + Phosphatidylglycerol (dihexadecanoyl, n-C16:0) -> 4 H2O + 2 NADP+ + Phosphatidylglycerol (dihexadec-9-enoyl, n-C16:1)  (cytosol)
   Genes: PP_0217

3. Esterified fatty acid cistrans isomerase pe161
   Phosphatidylethanolamine (dihexadec-9enoyl, n-C16:1) <-> Phosphatidylethanolamine dihexadec 9E enoyl n C161 trans  (compartment p)
   Genes: PP_2376

4. Esterified fatty acid cistrans isomerase pe181
   Phosphatidylethanolamine (dioctadec-11-enoyl, n-C18:1) <-> Phosphatidylethanolamine dioctadec 11E enoyl n C181 trans  (compartment p)
   Genes: PP_2376

5. Esterified fatty acid cistrans isomerase pg161
   Phosphatidylglycerol (dihexadec-9-enoyl, n-C16:1) <-> Phosphatidylglycerol dihexadec 9E enoyl n C161 trans  (compartment p)
   Genes: PP_2376

6. Esterified fatty acid cistrans isomerase pg181
   Phosphatidylglycerol (dioctadec-11-enoyl, n-C18:1) <-> Phosphatidylglycerol dioctadec 11E enoyl n C181 trans  (compartment p)
   Genes: PP_2376

7. Esterified fatty acid cistrans isomerase clpn161
   Cardiolipin (tetrahexadec-9-enoyl, n-C16:1) <-> Cardiolipin tetrahexadec 9E enoyl n C161 trans  (compartment p)
   Genes: PP_2376

8. Esterified fatty acid cistrans isomerase clpn181
   Cardiolipin (tetraoctadec-11-enoyl, n-C18:1) <-> Cardiolipin tetraoctadec 11E enoyl n C181 trans  (compartment p)
   Genes: PP_2376

9. Fatty acid  CoA ligase  decanoate   peroxisomal, EC 6.2.1.3
   ATP + CoA + Decanoate (n-C10:0) -> AMP + Decanoyl-CoA (n-C10:0CoA) + Diphosphate  (cytosol)
   Genes: PP_0763 or PP_3553 or PP_4243 or PP_4549 or PP_4550
   MetaNetX MNXR99141

Subsystem: Fatty acid biosynthesis